alpha-Linolenic acid metabolism in Fusobacterium mortiferum (metagenomic species pangenome msp_0338)
Subsystem of Gut microbiome atlas model msp_0338, a genome-scale metabolic model of Fusobacterium mortiferum (metagenomic species pangenome msp_0338). It holds 3 reactions.
The model file names no subsystems; reactions are grouped by the subsystem or pathway that their identifiers have in BiGG, VMH, KEGG or MetaCyc, so a group may be only a fragment of its pathway.

- H2O + trans-2-Enoyl-OPC8-CoA => 3-Hydroxy-OPC8-CoA in the cytosol. rxn07679 (EC 4.2.1.17, 4.2.1.74), no gene assigned.
- H2O + trans-2-Enoyl-OPC6-CoA => 3-Hydroxy-OPC6-CoA in the cytosol. rxn07683 (EC 4.2.1.17, 4.2.1.74), no gene assigned.
- H2O + trans-2-Enoyl-OPC4-CoA => 3-Hydroxy-OPC4-CoA in the cytosol. rxn07687 (EC 4.2.1.17, 4.2.1.74), no gene assigned.